A KEGG organism pathway
Organism: Rhodococcus sp. DMU1 (Prokaryotes > Bacteria > Actinomycetota > Rhodococcus)
Genes are placed on KEGG's reference pathway by orthology. The organism may not use every step.
Only part of this genome's gene assignments is listed here.

Reactions
3-Phospho-D-glyceroyl phosphate => D-Glyceraldehyde 3-phosphate. D-Glyceraldehyde 3-phosphate + Orthophosphate + NAD+ <=> 3-Phospho-D-glyceroyl phosphate + NADH + H+ (R01061, EC 1.2.1.12). Catalysed by glyceraldehyde 3-phosphate dehydrogenase (phosphorylating): gap (HFP48_13655).
D-Glyceraldehyde 3-phosphate + Glycerone phosphate => D-Fructose 1,6-bisphosphate. D-Fructose 1,6-bisphosphate <=> Glycerone phosphate + D-Glyceraldehyde 3-phosphate (R01068, EC 4.1.2.13). Catalysed by fructose-bisphosphate aldolase, class II: fbaA (HFP48_21080).
D-Fructose 1,6-bisphosphate => D-Fructose 6-phosphate. D-Fructose 1,6-bisphosphate + H2O <=> D-Fructose 6-phosphate + Orthophosphate (R00762, EC 3.1.3.11). Catalysed by fructose-1,6-bisphosphatase II: glpX (HFP48_08510).
D-Erythrose 4-phosphate + Glycerone phosphate => Sedoheptulose 1,7-bisphosphate. Sedoheptulose 1,7-bisphosphate <=> Glycerone phosphate + D-Erythrose 4-phosphate (R01829, EC 4.1.2.13). Catalysed by fructose-bisphosphate aldolase, class II: fbaA.
D-Erythrose 4-phosphate + D-Fructose 6-phosphate => Sedoheptulose 7-phosphate + D-Glyceraldehyde 3-phosphate. Sedoheptulose 7-phosphate + D-Glyceraldehyde 3-phosphate <=> D-Erythrose 4-phosphate + D-Fructose 6-phosphate (R08575, EC 2.2.1.2). Catalysed by transaldolase: tal (HFP48_13720).
Phosphoenolpyruvate => Oxaloacetate. Orthophosphate + Oxaloacetate <=> H2O + Phosphoenolpyruvate + CO2 (R00345, EC 4.1.1.31). Catalysed by phosphoenolpyruvate carboxylase: ppc (HFP48_13675).

The pathway described above: Carbon fixation in photosynthetic organisms - Rhodococcus sp. DMU1
KEGG pathway rhdm00710
Class: Metabolism > Energy metabolism
